One subsystem of Lactobacillus casei str. Zhang (Tjmoutinho/Lactobacillus), a genome-scale metabolic model of Lacticaseibacillus casei str. Zhang: 45 reactions and 37 genes.
The model file names no subsystems; reactions are grouped by the subsystem or pathway that their identifiers have in BiGG, VMH, KEGG or MetaCyc, so a group may be only a fragment of its pathway.

reaction | equation | compartment | EC | gene rule | PMID
ATP:CMP phosphotransferase | ATP + CMP + H+ <-> ADP + CDP | cytosol | 2.7.4.14, 2.7.4.25 | 498216_._13_._peg_._1315 | -
2'-Deoxycytidine diphosphate:oxidized-thioredoxin 2'-oxidoreductase | CDP + trdrd -> H2O + dCDP + trdox | cytosol | 1.17.4.1 | 498216_._13_._peg_._1410 and 498216_._13_._peg_._1411 and 498216_._13_._peg_._689 | -
ATP:dCDP phosphotransferase | ATP + dCDP <-> ADP + dCTP | cytosol | 2.7.4.6 | 498216_._13_._peg_._680 | -
dCTP aminohydrolase (dUMP-forming) | 2 H2O + dCTP <-> PPi + NH3 + H+ + dUMP | cytosol | 3.5.4.30 | 498216_._13_._peg_._1453 | -
ATP:deoxyuridine 5'-phosphotransferase | ATP + Deoxyuridine <-> ADP + H+ + dUMP | cytosol | 2.7.1.21 | 498216_._13_._peg_._1089 | -
ATP:dUMP phosphotransferase | ATP + H+ + dUMP <-> ADP + dUDP | cytosol | 2.7.4.4, 2.7.4.9 | 498216_._13_._peg_._1568 | -
ATP:dUDP phosphotransferase | ATP + dUDP <-> ADP + dUTP | cytosol | 2.7.4.6 | 498216_._13_._peg_._680 | -
dUTP nucleotidohydrolase | H2O + dUTP -> PPi + 2 H+ + dUMP | cytosol | 3.6.1.19, 3.6.1.23 | 498216_._13_._peg_._2232 or 498216_._13_._peg_._802 | -
5,10-Methylenetetrahydrofolate:dUMP C-methyltransferase | 5-10-Methylenetetrahydrofolate + dUMP -> dTMP + Dihydrofolate | cytosol | 2.1.1.45 | 498216_._13_._peg_._1324 | -
ATP:thymidine 5'-phosphotransferase | ATP + Thymidine <-> ADP + H+ + dTMP | cytosol | 2.7.1.21 | 498216_._13_._peg_._1089 | -
ATP:dTMP phosphotransferase | ATP + H+ + dTMP <-> ADP + dTDP | cytosol | 2.7.4.12, 2.7.4.13, 2.7.4.9 | 498216_._13_._peg_._2163 | -
ATP:dTDP phosphotransferase | ATP + dTDP <-> ADP + TTP | cytosol | 2.7.4.6 | 498216_._13_._peg_._680 | -
ATP:dCMP phosphotransferase | ATP + H+ + dCMP <-> ADP + dCDP | cytosol | 2.7.4.14, 2.7.4.25 | 498216_._13_._peg_._1315 | -
NADPH:oxidized-thioredoxin oxidoreductase | NADPH + H+ + trdox <-> NADP + trdrd | cytosol | 1.6.4.5, 1.8.1.9 | 498216_._13_._peg_._759 or 498216_._13_._peg_._844 | -
2'-Deoxyuridine 5'-triphosphate:oxydized-thioredoxin 2'-oxidoreductase | CTP + trdrd -> H2O + dCTP + trdox | cytosol | 1.17.4.2 | 498216_._13_._peg_._138 | -
2'-Deoxyuridine 5'-triphosphate:oxydized-thioredoxin 2'-oxidoreductase | UTP + trdrd -> H2O + dUTP + trdox | cytosol | 1.17.4.2 | 498216_._13_._peg_._138 | -
2'-Deoxyuridine 5'-diphosphate:oxidized-thioredoxin 2'-oxidoreductase | UDP + trdrd -> H2O + dUDP + trdox | cytosol | 1.17.4.1 | 498216_._13_._peg_._1410 and 498216_._13_._peg_._1411 and 498216_._13_._peg_._689 | -
ATP:CDP phosphotransferase | ATP + CDP <-> ADP + CTP | cytosol | 2.7.4.6 | 498216_._13_._peg_._680 | -
UTP:ammonia ligase(ADP-forming) | ATP + NH3 + UTP <-> ADP + Phosphate + CTP + 2 H+ | cytosol | 6.3.4.2 | 498216_._13_._peg_._2451 or 498216_._13_._peg_._2735 | -
dCMP aminohydrolase | H2O + H+ + dCMP -> NH3 + dUMP | cytosol | 3.5.4.12 | 498216_._13_._peg_._1424 | -
(S)-Dihydroorotate amidohydrolase | H2O + S-Dihydroorotate <-> H+ + N-Carbamoyl-L-aspartate | cytosol | 3.5.2.3 | 498216_._13_._peg_._1395 | -
ITP:cytidine 5'-phosphotransferase | ITP + Cytidine <-> CMP + H+ + IDP | cytosol | 2.7.1.48 | 498216_._13_._peg_._1315 | -
ITP:uridine 5'-phosphotransferase | ITP + Uridine <-> H+ + IDP + UMP | cytosol | 2.7.1.48 | 498216_._13_._peg_._1608 | -
GTP:uridine 5'-phosphotransferase | GTP + Uridine <-> GDP + H+ + UMP | cytosol | 2.7.1.48 | 498216_._13_._peg_._1608 | -
ATP:UMP phosphotransferase | ATP + H+ + UMP <-> ADP + UDP | cytosol | 2.7.4.14, 2.7.4.22, 2.7.4.4 | 498216_._13_._peg_._2380 or 498216_._13_._peg_._1568 | -
ATP:uridine 5'-phosphotransferase | ATP + Uridine <-> ADP + H+ + UMP | cytosol | 2.7.1.48 | 498216_._13_._peg_._1608 | -
GTP:cytidine 5'-phosphotransferase | GTP + Cytidine <-> GDP + CMP + H+ | cytosol | 2.7.1.-, 2.7.1.48 | 498216_._13_._peg_._1608 | -
2',3'-Cyclic CMP 3'-nucleotidohydrolase | H2O + 2',3'-Cyclic CMP -> H+ + 3'-CMP | cytosol | 3.1.4.16 | 498216_._13_._peg_._1297 | -
2',3'-Cyclic UMP 3'-nucleotidohydrolase | H2O + 2',3'-Cyclic UMP -> H+ + 3'-UMP | cytosol | 3.1.4.16 | 498216_._13_._peg_._1297 | -
hydrogen-carbonate:L-glutamine amido-ligase (ADP-forming, carbamate-phosphorylating) | H2O + 2 ATP + L-Glutamine + H2CO3 -> 2 ADP + Phosphate + L-Glutamate + 2 H+ + Carbamoylphosphate | cytosol | 6.3.5.5 | 498216_._13_._peg_._1393 and 498216_._13_._peg_._1394 | -
Carbamoyl-phosphate:L-aspartate carbamoyltransferase | L-Aspartate + Carbamoylphosphate -> Phosphate + H+ + N-Carbamoyl-L-aspartate | cytosol | 2.1.3.2 | 498216_._13_._peg_._1396 | -
ATP:cytidine 5'-phosphotransferase | ATP + Cytidine <-> ADP + CMP + H+ | cytosol | 2.7.1.-, 2.7.1.213, 2.7.1.48 | 498216_._13_._peg_._1608 | -
Deoxycytidine aminohydrolase | H2O + H+ + Deoxycytidine -> NH3 + Deoxyuridine | cytosol | 3.5.4.14, 3.5.4.5 | 498216_._13_._peg_._1453 or 498216_._13_._peg_._1578 | -
deoxyuridine:orthophosphate 2-deoxy-D-ribosyltransferase | Phosphate + Deoxyuridine <-> Uracil + deoxyribose-1-phosphate | cytosol | 2.4.2.1, 2.4.2.23, 2.4.2.3 | 498216_._13_._peg_._292 or 498216_._13_._peg_._2108 | -
uracil hydro-lyase (adding D-ribose 5-phosphate;pseudouridine-5'-phosphate-forming) | Uracil + ribose-5-phosphate -> H2O + Pseudouridine 5'-phosphate | cytosol | 3.2.-.-, 4.2.1.70 | 498216_._13_._peg_._1309 and 498216_._13_._peg_._1399 and 498216_._13_._peg_._783 | -
UMP:diphosphate phospho-alpha-D-ribosyltransferase | Uracil + PRPP -> PPi + H+ + UMP | cytosol | 2.4.2.9 | 498216_._13_._peg_._1094 and 498216_._13_._peg_._1398 | -
Uridine:phosphate alpha-D-ribosyltransferase | Phosphate + Uridine <-> Uracil + Ribose 1-phosphate | cytosol | 2.4.2.2, 2.4.2.3 | 498216_._13_._peg_._2108 | -
Cytidine:orthophosphate alpha-D-ribosyltransferase | Phosphate + Cytidine <-> Cytosine + Ribose 1-phosphate | cytosol | 2.4.2.2 | 498216_._13_._peg_._2108 | -
(S)-dihydroorotate:fumarate oxidoreductase | O2 + S-Dihydroorotate -> H2O2 + Orotate | cytosol | 1.3.3.1, 1.3.98.1 | 498216_._13_._peg_._1673 | -
Orotidine-5'-phosphate:diphosphate phospho-alpha-D-ribosyl-transferase | PRPP + Orotate -> PPi + H+ + Orotidylic acid | cytosol | 2.4.2.10 | 498216_._13_._peg_._1390 or 498216_._13_._peg_._1691 | -
orotidine-5'-phosphate carboxy-lyase (UMP-forming) | H+ + Orotidylic acid -> CO2 + UMP | cytosol | 4.1.1.23 | 498216_._13_._peg_._1391 | -
Cytidine aminohydrolase | H2O + H+ + Cytidine -> NH3 + Uridine | cytosol | 3.5.4.5 | 498216_._13_._peg_._1453 or 498216_._13_._peg_._1578 | -
ATP:UDP phosphotransferase | ATP + UDP <-> ADP + UTP | cytosol | 2.7.4.6 | 498216_._13_._peg_._680 | -
UTP:L-glutamine amido-ligase (ADP-forming) | H2O + ATP + L-Glutamine + UTP -> ADP + Phosphate + L-Glutamate + CTP + 2 H+ | cytosol | 6.3.4.2 | 498216_._13_._peg_._2451 or 498216_._13_._peg_._2735 | -
UTP:cytidine 5'-phosphotransferase | UTP + Cytidine <-> UDP + CMP + H+ | cytosol | 2.7.1.48 | 498216_._13_._peg_._1608 | -

Subsystem: Pyrimidine metabolism